One subsystem of SRR9275121.asm1 (Gibbons-Lab/2021_microbiome_course_data), a genome-scale metabolic model of an organism or community that the file does not name: 7 reactions and 5 genes.
The model file names no subsystems; reactions are grouped by the subsystem or pathway that their identifiers have in BiGG, VMH, KEGG or MetaCyc, so a group may be only a fragment of its pathway.

1. Fatty acid  CoA ligase  hexadecanoate, EC 6.2.1.3
   ATP + CoA + Hexadecanoate (n-C16:0) => AMP + Palmitoyl-CoA (n-C16:0CoA) + Diphosphate  (cytosol)
   Genes: k141_23_100 or k141_23_105 or k141_23_46 or k141_37_28

2. Fatty acid  CoA ligase  hexadecenoate
   ATP + CoA + Hexadecenoate (n-C16:1) => AMP + Hexadecenoyl-CoA (n-C16:1CoA) + Diphosphate  (cytosol)
   Genes: k141_23_105 or k141_23_46 or k141_37_28

3. Fatty acid  CoA ligase  octadecanoate, EC 6.2.1.3
   ATP + CoA + Octadecanoate (n-C18:0) => AMP + Diphosphate + Stearoyl-CoA (n-C18:0CoA)  (cytosol)
   Genes: k141_23_105 or k141_23_46 or k141_37_28

4. Fatty acid  CoA ligase  octadecenoate
   ATP + CoA + Octadecenoate (n-C18:1) => AMP + Octadecenoyl-CoA (n-C18:1CoA) + Diphosphate  (cytosol)
   Genes: k141_23_105 or k141_23_46 or k141_31_15 or k141_37_28

5. Fatty-acid--CoA ligase
   ATP + CoA + Vaccenic acid => AMP + Diphosphate + Vaccenyl coenzyme A  (cytosol)
   Genes: k141_37_28

6. Linoleic acid:CoA ligase (AMP-forming), EC 6.2.1.3
   ATP + CoA + Linoleic acid (all cis C18:2) n-6 => AMP + Linoleic coenzyme A + Diphosphate  (cytosol)
   Genes: k141_23_105 or k141_23_46 or k141_37_28

7. Fatty-acid--CoA ligase (octanoate), EC 6.2.1.3
   ATP + CoA + Octanoate (n-C8:0) => AMP + Octanoyl-CoA (n-C8:0CoA) + Diphosphate  (cytosol)
   Genes: k141_23_105 or k141_23_46 or k141_37_28

Subsystem: Fatty acid activation